Pathway: Metabolic pathways - Sorghum bicolor (sorghum) (part 9 of 13)
KEGG pathway sbi01100
Organism: Sorghum bicolor (sorghum) (Eukaryotes > Plants > Monocots > Grass family)
Genes are placed on KEGG's reference pathway by orthology. The organism may not use every step.

Further reactions
* Deoxyguanosine <=> dGMP. dGMP + H2O <=> Deoxyguanosine + Orthophosphate (R01968, EC 3.1.3.5, 3.1.3.89). Catalysed by 5'/3'-nucleotidase: 8063690, 8069775; 5'-deoxynucleotidase: 110435096, 8058223.
* Dihydrofolate <=> Folate. Dihydrofolate + NAD+ <=> Folate + NADH + H+ (R02235, EC 1.5.1.3). Catalysed by dihydrofolate reductase / thymidylate synthase: 8068714.
* Folate <=> Tetrahydrofolate. Tetrahydrofolate + 2 NAD+ <=> Folate + 2 NADH + 2 H+ (R00937, EC 1.5.1.3). Catalysed by dihydrofolate reductase / thymidylate synthase: 8068714.
* Tetrahydrofolate <=> 10-Formyltetrahydrofolate. 10-Formyltetrahydrofolate + H2O <=> Formate + Tetrahydrofolate (R00944, EC 3.5.1.10). Catalysed by formyltetrahydrofolate deformylase: 8081560.
* Folinic acid <=> 5,10-Methenyltetrahydrofolate. ATP + Folinic acid + H+ <=> ADP + Orthophosphate + 5,10-Methenyltetrahydrofolate (R02301, EC 6.3.3.2). Catalysed by 5-formyltetrahydrofolate cyclo-ligase: 8058353, 8079866.
* Tetrahydrofolate <=> 10-Formyltetrahydrofolate. L-Methionyl-tRNA + 10-Formyltetrahydrofolate <=> Tetrahydrofolate + N-Formylmethionyl-tRNA (R03940, EC 2.1.2.9). Catalysed by methionyl-tRNA formyltransferase: 8063078.
* Tetrahydrofolate <=> 5,10-Methenyltetrahydrofolate. 5'-Phosphoribosylglycinamide + 5,10-Methenyltetrahydrofolate + H2O <=> 5'-Phosphoribosyl-N-formylglycinamide + Tetrahydrofolate (R04326, EC 2.1.2.2). Catalysed by phosphoribosylglycinamide formyltransferase: 8080300.
* Folate <=> Tetrahydrofolate. Tetrahydrofolate + 2 NADP+ <=> Folate + 2 NADPH + 2 H+ (R00940, EC 1.5.1.3). Catalysed by dihydrofolate reductase / thymidylate synthase: 8068714.
* Dihydrofolate <=> Folate. Dihydrofolate + NADP+ <=> Folate + NADPH + H+ (R02236, EC 1.5.1.3). Catalysed by dihydrofolate reductase / thymidylate synthase: 8068714.
* Methanethiol <=> Hydrogen sulfide. Methanethiol + Oxygen + H2O <=> Hydrogen sulfide + Formaldehyde + Hydrogen peroxide (R01851, EC 1.8.3.4). Catalysed by methanethiol oxidase: 8059355.
* Thiosulfate <=> Sulfite. Thiosulfate + Cyanide ion <=> Sulfite + Thiocyanate (R01931, EC 2.8.1.1). Catalysed by thiosulfate/3-mercaptopyruvate sulfurtransferase: 8070128, 8074692.
* Sulfate <=> Adenylyl sulfate. ADP + Sulfate <=> Orthophosphate + Adenylyl sulfate (R00530, EC 2.7.7.5). Catalysed by sulfate adenylyltransferase (ADP) / adenylylsulfatase: 8058342.
* ADP <=> AMP. ADP + H2O <=> AMP + Orthophosphate (R00122, EC 3.6.1.5). Catalysed by apyrase: 8075671, 8080757; apyrase: 8067142, 8067632, 8071608, 8074461, 8076917, 8083035, 8084559.
* AMP <=> Adenosine. ATP + Adenosine <=> ADP + AMP (R00185, EC 2.7.1.20). Catalysed by adenosine kinase: 110434493, 8075936.
* AMP <=> Adenine. AMP + Diphosphate <=> Adenine + 5-Phospho-alpha-D-ribose 1-diphosphate (R00190, EC 2.4.2.7). Catalysed by adenine phosphoribosyltransferase: 8072458, 8074301, 8075898.
* ATP <=> AMP. ATP + H2O <=> AMP + Diphosphate (R00087, EC 3.6.1.9). Catalysed by ectonucleotide pyrophosphatase/phosphodiesterase family member 1/3: 8084339.
* dATP <=> dADP. dATP + Pyruvate <=> dADP + Phosphoenolpyruvate (R01138, EC 2.7.1.40). Catalysed by pyruvate kinase: 110429577, 8054665, 8055615, 8056731, 8060743, 8061808, 8069314, 8071699, 8081258, 8084566, 8085870.
* dADP <=> dAMP. ATP + dAMP <=> ADP + dADP (R01547, EC 2.7.4.3). Catalysed by adenylate kinase: 110436684, 110436757, 8058194, 8058216, 8060373, 8064360, 8074040, 8085685; adenylate kinase: 8057928.
* dAMP <=> Deoxyadenosine. dAMP + H2O <=> Deoxyadenosine + Orthophosphate (R02088, EC 3.1.3.5, 3.1.3.89). Catalysed by 5'/3'-nucleotidase: 8063690, 8069775; 5'-deoxynucleotidase: 110435096, 8058223.
* Sulfate <=> Adenylyl sulfate. Adenylyl sulfate + H2O <=> AMP + Sulfate (R00531, EC 3.6.2.1). Catalysed by sulfate adenylyltransferase (ADP) / adenylylsulfatase: 8058342.
* Sulfite <=> Sulfate. Sulfite + Oxygen + H2O <=> Sulfate + Hydrogen peroxide (R00533, EC 1.8.3.1). Catalysed by sulfite oxidase: 8060954, 8075970.
* S-Sulfanylglutathione <=> Sulfite. S-Sulfanylglutathione + Oxygen + H2O <=> Glutathione + Sulfite (R08678, EC 1.13.11.18). Catalysed by sulfur dioxygenase: 8060399.
* L-Methionine <=> Methanethiol. L-Methionine + H2O <=> Methanethiol + Ammonia + 2-Oxobutanoate (R00654, EC 4.4.1.11). Catalysed by methionine-gamma-lyase: 8065691.
* L-Methionine <=> 4-Methylthio-2-oxobutanoic acid. L-Methionine + Indolepyruvate <=> 4-Methylthio-2-oxobutanoic acid + L-Tryptophan (R12055, EC 2.6.1.-). Catalysed by aromatic aminotransferase: 110433996.
* Phytyl diphosphate <=> Geranylgeranyl diphosphate. Geranylgeranyl diphosphate + 3 H+ + 3 NADPH <=> Phytyl diphosphate + 3 NADP+ (R02063, EC 1.3.1.83). Catalysed by geranylgeranyl diphosphate/geranylgeranyl-bacteriochlorophyllide a reductase: 8075711, 8085832.
* 1-(5'-Phosphoribosyl)-5-amino-4-imidazolecarboxamide <=> 5-Amino-4-imidazolecarboxyamide. 1-(5'-Phosphoribosyl)-5-amino-4-imidazolecarboxamide + Diphosphate <=> 5-Amino-4-imidazolecarboxyamide + 5-Phospho-alpha-D-ribose 1-diphosphate (R04378, EC 2.4.2.7). Catalysed by adenine phosphoribosyltransferase: 8072458, 8074301, 8075898.
* IMP <=> Hypoxanthine. IMP + Diphosphate <=> Hypoxanthine + 5-Phospho-alpha-D-ribose 1-diphosphate (R01132, EC 2.4.2.8). Catalysed by hypoxanthine phosphoribosyltransferase: 8064204.
* Dimethylallyl diphosphate <=> tRNA containing 6-isopentenyladenosine. Dimethylallyl diphosphate + tRNA adenine <=> Diphosphate + tRNA containing 6-isopentenyladenosine (R01122, EC 2.5.1.75). Catalysed by tRNA dimethylallyltransferase: 8069242, 8074406, 8078046.
* Dimethylallyl diphosphate <=> Isopentenyladenosine-5'-triphosphate. Dimethylallyl diphosphate + ATP <=> Isopentenyladenosine-5'-triphosphate + Diphosphate (R08051, EC 2.5.1.112). Catalysed by adenylate dimethylallyltransferase (cytokinin synthase): 8057086, 8068035, 8072042, 8074559, 8075359, 8078433.
* Isopentenyladenosine-5'-triphosphate <=> trans-Zeatin riboside triphosphate. Isopentenyladenosine-5'-triphosphate + [Reduced NADPH---hemoprotein reductase] + Oxygen <=> trans-Zeatin riboside triphosphate + [Oxidized NADPH---hemoprotein reductase] + H2O (R08053). Catalysed by cytokinin trans-hydroxylase: 8059663, 8075646.
* 3-Methyl-2-oxobutanoic acid <=> [Dihydrolipoyllysine-residue (2-methylpropanoyl)transferase] S-(2-methylpropanoyl)dihydrolipoyllysine. 3-Methyl-2-oxobutanoic acid + Enzyme N6-(lipoyl)lysine <=> [Dihydrolipoyllysine-residue (2-methylpropanoyl)transferase] S-(2-methylpropanoyl)dihydrolipoyllysine + CO2 (R01701, EC 1.2.4.4). Catalysed by 2-oxoisovalerate dehydrogenase E1 component subunit alpha: 110429745; 2-oxoisovalerate dehydrogenase E1 component subunit beta: 110432906.
* 2-Oxobutanoate <=> 2-(alpha-Hydroxypropyl)thiamine diphosphate. 2-Oxobutanoate + Thiamin diphosphate <=> 2-(alpha-Hydroxypropyl)thiamine diphosphate + CO2 (R10996, EC 1.2.4.4). Catalysed by 2-oxoisovalerate dehydrogenase E1 component subunit alpha: 110429745; 2-oxoisovalerate dehydrogenase E1 component subunit beta: 110432906.
* 2-(alpha-Hydroxypropyl)thiamine diphosphate <=> Enzyme N6-(S-propyldihydrolipoyl)lysine. 2-(alpha-Hydroxypropyl)thiamine diphosphate + Enzyme N6-(lipoyl)lysine <=> Enzyme N6-(S-propyldihydrolipoyl)lysine + Thiamin diphosphate (R10997, EC 1.2.4.4). Catalysed by 2-oxoisovalerate dehydrogenase E1 component subunit alpha: 110429745; 2-oxoisovalerate dehydrogenase E1 component subunit beta: 110432906.
* (S)-3-Methyl-2-oxopentanoic acid <=> [Dihydrolipoyllysine-residue (2-methylpropanoyl)transferase] S-(2-methylbutanoyl)dihydrolipoyllysine. (S)-3-Methyl-2-oxopentanoic acid + Enzyme N6-(lipoyl)lysine <=> [Dihydrolipoyllysine-residue (2-methylpropanoyl)transferase] S-(2-methylbutanoyl)dihydrolipoyllysine + CO2 (R04225, EC 1.2.4.4). Catalysed by 2-oxoisovalerate dehydrogenase E1 component subunit alpha: 110429745; 2-oxoisovalerate dehydrogenase E1 component subunit beta: 110432906.
* (S)-2-Methylbutanoyl-CoA <=> [Dihydrolipoyllysine-residue (2-methylpropanoyl)transferase] S-(2-methylbutanoyl)dihydrolipoyllysine. (S)-2-Methylbutanoyl-CoA + Enzyme N6-(dihydrolipoyl)lysine <=> CoA + [Dihydrolipoyllysine-residue (2-methylpropanoyl)transferase] S-(2-methylbutanoyl)dihydrolipoyllysine (R03174, EC 2.3.1.168). Catalysed by 2-oxoisovalerate dehydrogenase E2 component (dihydrolipoyl transacylase): 8079630.
* alpha-D-Glucose <=> D-Fructose (R00878, EC 5.3.1.5). Catalysed by xylose isomerase: 110432936.
* D-Fructose <=> D-Fructose 6-phosphate. ATP + D-Fructose <=> ADP + D-Fructose 6-phosphate (R00760, EC 2.7.1.1, 2.7.1.4). Catalysed by hexokinase: 8055699, 8062170, 8068947, 8069810, 8076818, 8081321, 8084358; fructokinase: 110436959, 8056099, 8065536.
* D-Fructose 1-phosphate <=> Glycerone phosphate. D-Fructose 1-phosphate <=> Glycerone phosphate + D-Glyceraldehyde (R02568, EC 4.1.2.13). Catalysed by fructose-bisphosphate aldolase, class I: 8070439, 8073648, 8076279, 8078696, 8082275, 8084524.
* alpha-D-Glucose <=> beta-D-Glucose (R01602, EC 5.1.3.3). Catalysed by aldose 1-epimerase: 110435065, 8059078, 8059079, 8062793, 8065659, 8070546, 8073422, 8073423, 8073424, 8073425, 8080754, 8082481.
* beta-D-Glucose <=> beta-D-Glucose 6-phosphate. ATP + beta-D-Glucose <=> ADP + beta-D-Glucose 6-phosphate (R01600, EC 2.7.1.1). Catalysed by hexokinase: 8055699, 8062170, 8068947, 8069810, 8076818, 8081321, 8084358.
* CTP <=> CMP. CTP + H2O <=> CMP + Diphosphate (R00515, EC 3.6.1.9). Catalysed by ectonucleotide pyrophosphatase/phosphodiesterase family member 1/3: 8084339.
* CMP <=> Cytidine. CMP + H2O <=> Cytidine + Orthophosphate (R00511, EC 3.1.3.5, 3.1.3.91). Catalysed by 5'/3'-nucleotidase: 8063690, 8069775; 7-methylguanosine nucleotidase: 8062197.
* Cytidine <=> Uridine. Cytidine + H2O <=> Uridine + Ammonia (R01878, EC 3.5.4.5). Catalysed by cytidine deaminase: 8069781.
* Uridine <=> Uracil. Uridine + H2O <=> Uracil + D-Ribose (R01080, EC 3.2.2.3). Catalysed by uridine nucleosidase: 110437049, 8061693, 8072390.
* Malonate <=> Malonyl-CoA. ATP + Malonate + CoA <=> AMP + Diphosphate + Malonyl-CoA (R12300, EC 6.2.1.76, 6.2.1.-). Catalysed by malonyl-CoA/methylmalonyl-CoA synthetase: 110433879.
* Uracil <=> Pseudouridine 5'-phosphate. Uracil + D-Ribose 5-phosphate <=> Pseudouridine 5'-phosphate + H2O (R01055, EC 4.2.1.70). Catalysed by pseudouridylate synthase: 8061374.
* CMP <=> Cytidine. ATP + Cytidine <=> ADP + CMP (R00513, EC 2.7.1.48). Catalysed by uridine kinase: 110434973, 8054782, 8060619, 8072875, 8073152, 8074531.
* CMP <=> Cytidine. UTP + Cytidine <=> UDP + CMP (R00516). Catalysed by uridine kinase: 110434973, 8054782, 8060619, 8072875, 8073152, 8074531.
* CMP <=> Cytidine. GTP + Cytidine <=> GDP + CMP (R00517, EC 2.7.1.48). Catalysed by uridine kinase: 110434973, 8054782, 8060619, 8072875, 8073152, 8074531.
* CMP <=> Cytidine. dATP + Cytidine <=> dADP + CMP (R01548). Catalysed by uridine kinase: 110434973, 8054782, 8060619, 8072875, 8073152, 8074531.
* CMP <=> Cytidine. dGTP + Cytidine <=> dGDP + CMP (R02091). Catalysed by uridine kinase: 110434973, 8054782, 8060619, 8072875, 8073152, 8074531.
* CMP <=> Cytidine. dCTP + Cytidine <=> dCDP + CMP (R02371). Catalysed by uridine kinase: 110434973, 8054782, 8060619, 8072875, 8073152, 8074531.
* CMP <=> Cytidine. dUTP + Cytidine <=> dUDP + CMP (R02372). Catalysed by uridine kinase: 110434973, 8054782, 8060619, 8072875, 8073152, 8074531.
* CTP <=> CDP. CTP + H2O <=> CDP + Orthophosphate (R00569, EC 3.6.1.5). Catalysed by apyrase: 8075671, 8080757; apyrase: 8067142, 8067632, 8071608, 8074461, 8076917, 8083035, 8084559.
* CDP <=> CMP. ATP + CMP <=> ADP + CDP (R00512, EC 2.7.4.14). Catalysed by UMP-CMP kinase: 8055365, 8056954, 8067908, 8082676.
* CDP <=> CMP. CDP + H2O <=> CMP + Orthophosphate (R00514, EC 3.6.1.5). Catalysed by apyrase: 8075671, 8080757; apyrase: 8067142, 8067632, 8071608, 8074461, 8076917, 8083035, 8084559.
* dCTP <=> dCMP. dCTP + H2O <=> dCMP + Diphosphate (R01668, EC 3.6.1.12). Catalysed by dCTP diphosphatase: 8054275, 8084526.
* UTP <=> UDP. UTP + H2O <=> UDP + Orthophosphate (R00159, EC 3.6.1.5). Catalysed by apyrase: 8075671, 8080757; apyrase: 8067142, 8067632, 8071608, 8074461, 8076917, 8083035, 8084559.
* dUDP <=> dUMP. ATP + dUMP <=> ADP + dUDP (R02098, EC 2.7.4.9). Catalysed by dTMP kinase: 8063548.
* dUMP <=> dCMP. dCMP + H2O <=> dUMP + Ammonia (R01663, EC 3.5.4.12). Catalysed by dCMP deaminase: 8079248.
* Cadaverine <=> 5-Aminopentanal. Cadaverine + H2O + Oxygen <=> 5-Aminopentanal + Ammonia + Hydrogen peroxide (R06740, EC 1.4.3.21). Catalysed by primary-amine oxidase: 8056374, 8063333, 8068603, 8069427, 8073581, 8081828.
* (S)-2,3,4,5-Tetrahydropyridine-2-carboxylate <=> L-Pipecolate. L-Pipecolate + Oxygen <=> (S)-2,3,4,5-Tetrahydropyridine-2-carboxylate + Hydrogen peroxide (R02204, EC 1.5.3.7). Catalysed by sarcosine oxidase / L-pipecolate oxidase: 8054758, 8055891, 8077394, 8079635, 8079636, 8085063.
* L-Serine <=> D-Serine (R00589, EC 5.1.1.18). Catalysed by serine racemase: 110436334.
* L-Serine <=> 5,10-Methylenetetrahydromethanopterin. L-Serine + 5,6,7,8-Tetrahydromethanopterin <=> 5,10-Methylenetetrahydromethanopterin + Glycine + H2O (R09099, EC 2.1.2.1). Catalysed by glycine hydroxymethyltransferase: 110437606, 8063116, 8069699, 8075758.
* Chitin <=> N-Acetyl-D-glucosamine. Chitin + H2O <=> N-Acetyl-D-glucosamine + Chitin (R01206, EC 3.2.1.14). Catalysed by chitinase: 8056503, 8057305, 8058662, 8058948, 8058949, 8060191, 8060192, 8060193, 8060195, 8061807, 8062355, 8062356, 8062357, 8064408, 8073715, 8081562, 8084629, 8084630, 8084631, 8086328; basic endochitinase B: 110430794, 8067324, 8073982, 8076873, 8085678, 8155544.
* Chitin <=> Chitobiose. Chitin + H2O <=> Chitobiose + Chitin (R02334, EC 3.2.1.14). Catalysed by chitinase: 8056503, 8057305, 8058662, 8058948, 8058949, 8060191, 8060192, 8060193, 8060195, 8061807, 8062355, 8062356, 8062357, 8064408, 8073715, 8081562, 8084629, 8084630, 8084631, 8086328; basic endochitinase B: 110430794, 8067324, 8073982, 8076873, 8085678, 8155544.
* Chitobiose <=> N-Acetyl-D-glucosamine. Chitobiose + H2O <=> 2 N-Acetyl-D-glucosamine (R00022, EC 3.2.1.52). Catalysed by hexosaminidase: 110430033, 110434167, 8056382, 8067346, 8085291.
* Uroporphyrinogen I <=> Coproporphyrinogen I. Uroporphyrinogen I <=> Coproporphyrinogen I + 4 CO2 (R04972, EC 4.1.1.37). Catalysed by uroporphyrinogen decarboxylase: 8054902, 8082327.
* Protoporphyrin <=> Magnesium protoporphyrin. ATP + Protoporphyrin + Magnesium cation + H2O <=> ADP + Orthophosphate + Magnesium protoporphyrin + 2 H+ (R03877, EC 6.6.1.1). Catalysed by magnesium chelatase subunit H: 8085857; magnesium chelatase subunit D: 8057398; magnesium chelatase subunit I: 8079870.
* Magnesium protoporphyrin <=> Magnesium protoporphyrin monomethyl ester. S-Adenosyl-L-methionine + Magnesium protoporphyrin <=> S-Adenosyl-L-homocysteine + Magnesium protoporphyrin monomethyl ester (R04237, EC 2.1.1.11). Catalysed by magnesium-protoporphyrin O-methyltransferase: 8069064.
* Links NADPH + Magnesium protoporphyrin monomethyl ester and NADP+ + Divinylprotochlorophyllide. Magnesium protoporphyrin monomethyl ester + 3 NADPH + 3 H+ + 3 Oxygen <=> Divinylprotochlorophyllide + 3 NADP+ + 5 H2O (R10068, EC 1.14.13.81). Catalysed by magnesium-protoporphyrin IX monomethyl ester (oxidative) cyclase: 8074544.
* Protochlorophyllide <=> Chlorophyllide. Chlorophyllide + NADP+ <=> Protochlorophyllide + NADPH + H+ (R03845, EC 1.3.1.33). Catalysed by protochlorophyllide reductase: 8065810, 8076468.
* Chlorophyllide <=> Chlorophyll a. Chlorophyll a + H2O <=> Chlorophyllide + Phytol (R05618, EC 3.1.1.14). Catalysed by chlorophyllase: 8057813, 8059442, 8062553.
* Chlorophyllide <=> Chlorophyll a. Chlorophyllide + Phytyl diphosphate <=> Chlorophyll a + Diphosphate (R06284, EC 2.5.1.62). Catalysed by chlorophyll/bacteriochlorophyll a synthase: 8061338.
* Chlorophyllide <=> 7(1)-Hydroxychlorophyllide a. Chlorophyllide + Oxygen + NADPH + H+ <=> 7(1)-Hydroxychlorophyllide a + H2O + NADP+ (R08203, EC 1.14.13.122). Catalysed by chlorophyllide a oxygenase: 8077402.
* 7(1)-Hydroxychlorophyllide a <=> Chlorophyllide b. 7(1)-Hydroxychlorophyllide a + Oxygen + NADPH + H+ <=> Chlorophyllide b + 2 H2O + NADP+ (R08204, EC 1.14.13.122). Catalysed by chlorophyllide a oxygenase: 8077402.
* 7(1)-Hydroxychlorophyllide a <=> Chlorophyllide b. 7(1)-Hydroxychlorophyllide a + NAD+ <=> Chlorophyllide b + NADH + H+ (R08914, EC 1.1.1.294). Catalysed by chlorophyll(ide) b reductase: 8056782, 8081366.
* 7(1)-Hydroxychlorophyllide a <=> Chlorophyllide b. 7(1)-Hydroxychlorophyllide a + NADP+ <=> Chlorophyllide b + NADPH + H+ (R08915, EC 1.1.1.294). Catalysed by chlorophyll(ide) b reductase: 8056782, 8081366.
* Divinylprotochlorophyllide <=> Protochlorophyllide. Divinylprotochlorophyllide + NADPH + H+ <=> Protochlorophyllide + NADP+ (R06896, EC 1.3.1.75). Catalysed by divinyl chlorophyllide a 8-vinyl-reductase: 8082294.
* Heme <=> Heme O. Heme + H2O + trans,trans-Farnesyl diphosphate <=> Heme O + Diphosphate (R07411, EC 2.5.1.141). Catalysed by heme o synthase: 8082120.
* Heme O <=> Heme A. Heme O + H2O + 2 Acceptor <=> Heme A + 2 Reduced acceptor (R07412, EC 1.17.99.9). Catalysed by heme a synthase: 8055225.
* Heme <=> Biliverdin. Heme + 6 Reduced ferredoxin + 3 Oxygen + 6 H+ <=> Biliverdin + Fe2+ + CO + 6 Oxidized ferredoxin + 3 H2O (R11579, EC 1.14.15.20). Catalysed by heme oxygenase (biliverdin-producing, ferredoxin): 8065066, 8065071.
* L-Proline <=> Hydroxyproline. L-Proline + 2-Oxoglutarate + Oxygen <=> Hydroxyproline + Succinate + CO2 (R01252, EC 1.14.11.2). Catalysed by prolyl 4-hydroxylase: 8055347, 8061140, 8064925, 8065808, 8067232, 8075083, 8077026, 8078803, 8085780, 8085904.
* Hydroxyproline <=> L-1-Pyrroline-3-hydroxy-5-carboxylate. Hydroxyproline + NAD+ <=> L-1-Pyrroline-3-hydroxy-5-carboxylate + NADH + H+ (R03291, EC 1.5.1.2). Catalysed by pyrroline-5-carboxylate reductase: 8081331.
* Hydroxyproline <=> L-1-Pyrroline-3-hydroxy-5-carboxylate. Hydroxyproline + NADP+ <=> L-1-Pyrroline-3-hydroxy-5-carboxylate + NADPH + H+ (R03293, EC 1.5.1.2). Catalysed by pyrroline-5-carboxylate reductase: 8081331.
* alpha-D-Ribose 1-phosphate <=> D-Ribose 5-phosphate (R01057, EC 5.4.2.2). Catalysed by phosphoglucomutase: 8063383, 8084835.
* UMP <=> UTP. UTP + H2O <=> UMP + Diphosphate (R00662, EC 3.6.1.9). Catalysed by ectonucleotide pyrophosphatase/phosphodiesterase family member 1/3: 8084339.
* UMP <=> Uridine. UMP + H2O <=> Uridine + Orthophosphate (R00963, EC 3.1.3.5). Catalysed by 5'/3'-nucleotidase: 8063690, 8069775.
* UMP <=> Uracil. UMP + Diphosphate <=> Uracil + 5-Phospho-alpha-D-ribose 1-diphosphate (R00966, EC 2.4.2.9). Catalysed by uracil phosphoribosyltransferase: 110436842, 8061756.
* UMP <=> Uridine. UTP + Uridine <=> UDP + UMP (R00967). Catalysed by uridine kinase: 110434973, 8054782, 8060619, 8072875, 8073152, 8074531.
* UMP <=> Uridine. GTP + Uridine <=> GDP + UMP (R00968, EC 2.7.1.48). Catalysed by uridine kinase: 110434973, 8054782, 8060619, 8072875, 8073152, 8074531.
* UMP <=> Uridine. ITP + Uridine <=> IDP + UMP (R00970). Catalysed by uridine kinase: 110434973, 8054782, 8060619, 8072875, 8073152, 8074531.
* UMP <=> Uridine. dGTP + Uridine <=> dGDP + UMP (R01880). Catalysed by uridine kinase: 110434973, 8054782, 8060619, 8072875, 8073152, 8074531.
* UMP <=> Uridine. dTTP + Uridine <=> dTDP + UMP (R02097). Catalysed by uridine kinase: 110434973, 8054782, 8060619, 8072875, 8073152, 8074531.
* UMP <=> Uridine. dCTP + Uridine <=> dCDP + UMP (R02327). Catalysed by uridine kinase: 110434973, 8054782, 8060619, 8072875, 8073152, 8074531.
* UMP <=> Uridine. dUTP + Uridine <=> dUDP + UMP (R02332). Catalysed by uridine kinase: 110434973, 8054782, 8060619, 8072875, 8073152, 8074531.
* Riboflavin <=> FMN. FMN + H2O <=> Riboflavin + Orthophosphate (R00548, EC 3.1.3.102, 3.1.3.2). Catalysed by tartrate-resistant acid phosphatase type 5: 8056827, 8057022, 8057025, 8078871; FMN hydrolase / 5-amino-6-(5-phospho-D-ribitylamino)uracil phosphatase: 8066758; riboflavin kinase / FMN hydrolase: 110435469, 8061455, 8072097.
* FAD <=> FMN. FAD + H2O <=> AMP + FMN (R00160, EC 3.6.1.18, 3.6.1.9). Catalysed by ectonucleotide pyrophosphatase/phosphodiesterase family member 1/3: 8084339; ADP-ribose/FAD diphosphatase: 8074182.
* Thiamin diphosphate <=> Thiamin monophosphate. Thiamin diphosphate + H2O <=> Thiamin monophosphate + Orthophosphate (R00615, EC 3.6.1.15, 3.6.1.-). Catalysed by nucleoside-triphosphatase: 8061434; ribosome biogenesis GTPase / thiamine phosphate phosphatase: 8070789.
* Thiamin diphosphate <=> Thiamin triphosphate. Thiamin diphosphate + ADP <=> Thiamin triphosphate + AMP (R11319, EC 2.7.4.3). Catalysed by adenylate kinase: 110436684, 110436757, 8058194, 8058216, 8060373, 8064360, 8074040, 8085685.
* 1-Phosphatidyl-D-myo-inositol <=> Inositol 1-phosphate. 1-Phosphatidyl-D-myo-inositol + H2O <=> Inositol 1-phosphate + 1,2-Diacyl-sn-glycerol (R03332, EC 3.1.4.11, 3.1.4.3). Catalysed by phospholipase C: 8060857, 8062339, 8071993, 8072374, 8080216; phosphatidylinositol phospholipase C, delta: 110435591, 8071261, 8072899, 8081437, 8083037, 8084994.
* Inositol 1-phosphate <=> myo-Inositol. Inositol 1-phosphate + H2O <=> myo-Inositol + Orthophosphate (R01185, EC 3.1.3.25). Catalysed by inositol-phosphate phosphatase / L-galactose 1-phosphate phosphatase: 8063002; inositol-phosphate phosphatase / L-galactose 1-phosphate phosphatase / histidinol-phosphatase: 8085818.
* myo-Inositol + CDP-diacylglycerol <=> 1-Phosphatidyl-D-myo-inositol. CDP-diacylglycerol + myo-Inositol <=> CMP + 1-Phosphatidyl-D-myo-inositol (R01802, EC 2.7.8.11). Catalysed by CDP-diacylglycerol--inositol 3-phosphatidyltransferase: 8073503, 8083188.
* 1-Phosphatidyl-D-myo-inositol <=> 1-Phosphatidyl-1D-myo-inositol 3-phosphate. ATP + 1-Phosphatidyl-D-myo-inositol <=> ADP + 1-Phosphatidyl-1D-myo-inositol 3-phosphate (R03362, EC 2.7.1.137). Catalysed by phosphatidylinositol 3-kinase: 110436820.
* 1-Phosphatidyl-D-myo-inositol <=> 1-Phosphatidyl-1D-myo-inositol 3-phosphate. 1-Phosphatidyl-1D-myo-inositol 3-phosphate + H2O <=> 1-Phosphatidyl-D-myo-inositol + Orthophosphate (R03363, EC 3.1.3.67). Catalysed by phosphatidylinositol-3,4,5-trisphosphate 3-phosphatase and dual-specificity protein phosphatase PTEN: 8054522.
* 1-Phosphatidyl-D-myo-inositol <=> 1-Phosphatidyl-1D-myo-inositol 4-phosphate. 1-Phosphatidyl-1D-myo-inositol 4-phosphate + H2O <=> 1-Phosphatidyl-D-myo-inositol + Orthophosphate (R11680, EC 3.1.3.-). Catalysed by phosphatidylinositol 4-phosphatase: 8064265, 8081436.
* (GlcN)1 (Ino(acyl)-P)1 (Man)4 (EtN)1 (P)1 <=> (GlcN)1 (Ino(acyl)-P)1 (Man)4 (EtN)2 (P)2. Phosphatidylethanolamine + G00140 <=> 1,2-Diacyl-sn-glycerol + G00141 (R05923, EC 2.7.-.-). Catalysed by GPI ethanolamine phosphate transferase 2/3 subunit F: 8085693; GPI ethanolamine phosphate transferase 3 subunit O: 8085801.
* (GlcN)1 (Ino(acyl)-P)1 (Man)4 (EtN)2 (P)2 <=> (GlcN)1 (Ino(acyl)-P)1 (Man)4 (EtN)3 (P)3. Phosphatidylethanolamine + G00141 <=> 1,2-Diacyl-sn-glycerol + G00151 (R05924, EC 2.7.-.-). Catalysed by GPI ethanolamine phosphate transferase 2/3 subunit F: 8085693; ethanolamine phosphate transferase 2 subunit G: 8081945.
* Menaquinone <=> Menaquinol. Menaquinone + H+ + NADH <=> Menaquinol + NAD+ (R02964, EC 1.6.5.2). Catalysed by NAD(P)H dehydrogenase (quinone): 110430606, 110431859, 110433905, 8054503, 8064219, 8072601.
* 2-Polyprenyl-6-methoxyphenol <=> 2-Polyprenyl-6-methoxy-1,4-benzoquinone. 2-Polyprenyl-6-methoxyphenol + Oxygen <=> 2-Polyprenyl-6-methoxy-1,4-benzoquinone + H2O (R08773, EC 1.14.13.-). Catalysed by 4-hydroxy-3-polyprenylbenzoate 5-hydroxylase / 2-methoxy-6-polyprenylphenol 4-hydroxylase: 8080177.
* 2-Polyprenyl-6-methoxy-1,4-benzoquinone <=> 2-Polyprenyl-3-methyl-6-methoxy-1,4-benzoquinone. 2-Polyprenyl-6-methoxy-1,4-benzoquinone + S-Adenosyl-L-methionine <=> 2-Polyprenyl-3-methyl-6-methoxy-1,4-benzoquinone + S-Adenosyl-L-homocysteine (R08774). Catalysed by 2-methoxy-6-polyprenyl-1,4-benzoquinol methylase: 8081356.
* L-Homocysteine <=> L-Methionine. S-Methyl-L-methionine + L-Homocysteine <=> 2 L-Methionine (R11063, EC 2.1.1.10). Catalysed by homocysteine S-methyltransferase: 8056874, 8070125, 8072141.
* UDP-N-acetylmuramoyl-L-alanyl-D-glutamyl-6-carboxy-L-lysyl-D-alanyl-D-alanine <=> Undecaprenyl-diphospho-N-acetylmuramoyl-L-alanyl-D-glutamyl-meso-2,6-diaminopimeloyl-D-alanyl-D-alanine. UDP-N-acetylmuramoyl-L-alanyl-D-glutamyl-6-carboxy-L-lysyl-D-alanyl-D-alanine + di-trans,poly-cis-Undecaprenyl phosphate <=> UMP + Undecaprenyl-diphospho-N-acetylmuramoyl-L-alanyl-D-glutamyl-meso-2,6-diaminopimeloyl-D-alanyl-D-alanine (R05630, EC 2.7.8.13). Catalysed by phospho-N-acetylmuramoyl-pentapeptide-transferase: 8079523.
* Undecaprenyl-diphospho-N-acetylmuramoyl-L-alanyl-D-glutamyl-meso-2,6-diaminopimeloyl-D-alanyl-D-alanine <=> Undecaprenyl-diphospho-N-acetylmuramoyl-(N-acetylglucosamine)-L-alanyl-D-glutamyl-meso-2,6-diaminopimeloyl-D-alanyl-D-alanine. Undecaprenyl-diphospho-N-acetylmuramoyl-L-alanyl-D-glutamyl-meso-2,6-diaminopimeloyl-D-alanyl-D-alanine + UDP-N-acetyl-alpha-D-glucosamine <=> Undecaprenyl-diphospho-N-acetylmuramoyl-(N-acetylglucosamine)-L-alanyl-D-glutamyl-meso-2,6-diaminopimeloyl-D-alanyl-D-alanine + UDP (R05032, EC 2.4.1.227). Catalysed by UDP-N-acetylglucosamine--N-acetylmuramyl-(pentapeptide) pyrophosphoryl-undecaprenol N-acetylglucosamine transferase: 8069547.
* UDP-glucose <=> D-Glucose 1-phosphate. UDP-glucose + H2O <=> UMP + D-Glucose 1-phosphate (R00287, EC 3.6.1.9). Catalysed by ectonucleotide pyrophosphatase/phosphodiesterase family member 1/3: 8084339.
* Sucrose <=> D-Glucose + D-Fructose. Sucrose + H2O <=> D-Fructose + D-Glucose (R00801, EC 3.2.1.20, 3.2.1.26). Catalysed by alpha-glucosidase: 8061607; beta-fructofuranosidase: 110434887, 8058343, 8059936, 8082557, 8082558, 8082559, 8155357, 8155383, 8155667, 8155693.
* alpha,alpha-Trehalose <=> D-Glucose. alpha,alpha-Trehalose + H2O <=> 2 D-Glucose (R00010, EC 3.2.1.28). Catalysed by alpha,alpha-trehalase: 8062898.
* UDP-glucose <=> Sucrose. UDP-glucose + D-Fructose <=> UDP + Sucrose (R00806, EC 2.4.1.13). Catalysed by sucrose synthase: 110431014, 110431016, 8056263, 8077078, 8082319.
* UDP-glucose <=> alpha,alpha'-Trehalose 6-phosphate. UDP-glucose + alpha-D-Glucose 6-phosphate <=> UDP + alpha,alpha'-Trehalose 6-phosphate (R02737, EC 2.4.1.15). Catalysed by trehalose 6-phosphate synthase/phosphatase: 8055769, 8055795, 8067517, 8068253, 8069829, 8072076, 8075095, 8080621, 8082723, 8082983, 8085273.
* alpha,alpha'-Trehalose 6-phosphate <=> alpha,alpha-Trehalose. alpha,alpha'-Trehalose 6-phosphate + H2O <=> alpha,alpha-Trehalose + Orthophosphate (R02778, EC 3.1.3.12). Catalysed by trehalose 6-phosphate phosphatase: 110434966, 8058110, 8061569, 8063494, 8065371, 8066409, 8070069, 8077127, 8077441, 8079341, 8080055; trehalose 6-phosphate synthase/phosphatase: 8055769, 8055795, 8067517, 8068253, 8069829, 8072076, 8075095, 8080621, 8082723, 8082983, 8085273.
* Cellobiose <=> D-Glucose. Cellobiose + H2O <=> 2 D-Glucose (R00306, EC 3.2.1.21). Catalysed by beta-glucosidase: 110430537, 110432520, 8054201, 8055877, 8057232, 8058170, 8058701, 8058703, 8062700, 8067457, 8072863, 8073570, 8076731, 8078677, 8082425, 8083305; beta-glucosidase: 110430318, 110431790, 110437359, 8057509, 8069922, 8069923, 8072136, 8085936; beta-glucosidase: 110432056, 110433494, 8062935, 8062936, 8064478, 8064479, 8064482, 8064483, 8064485, 8064486, 8064487, 8064488, 8065109, 8073124, 8075927, 8075928.
* Cellulose <=> Cellodextrin. Cellulose + H2O <=> Cellulose + Cellodextrin (R11307, EC 3.2.1.4). Catalysed by endoglucanase: 8055751, 8060203, 8060348, 8061520, 8062075, 8071271, 8075751, 8080226, 8080345, 8081389, 8082678, 8084557, 8085858, 8085976.
* Cellodextrin <=> Cellobiose. Cellodextrin + (n-2) H2O <=> (n-2) D-Glucose + Cellobiose (R02887, EC 3.2.1.21). Catalysed by beta-glucosidase: 110430537, 110432520, 8054201, 8055877, 8057232, 8058170, 8058701, 8058703, 8062700, 8067457, 8072863, 8073570, 8076731, 8078677, 8082425, 8083305; beta-glucosidase: 110430318, 110431790, 110437359, 8057509, 8069922, 8069923, 8072136, 8085936; beta-glucosidase: 110432056, 110433494, 8062935, 8062936, 8064478, 8064479, 8064482, 8064483, 8064485, 8064486, 8064487, 8064488, 8065109, 8073124, 8075927, 8075928.
* Cellodextrin <=> Cellobiose (R11308, EC 3.2.1.4). Catalysed by endoglucanase: 8055751, 8060203, 8060348, 8061520, 8062075, 8071271, 8075751, 8080226, 8080345, 8081389, 8082678, 8084557, 8085858, 8085976.
* 1,3-beta-D-Glucan <=> D-Glucose. 1,3-beta-D-Glucan + H2O <=> D-Glucose + 1,3-beta-D-Glucan (R00308, EC 3.2.1.39). Catalysed by glucan endo-1,3-beta-glucosidase 1/2/3: 8077492, 8085286; glucan endo-1,3-beta-glucosidase 4: 8055689, 8080486; glucan endo-1,3-beta-glucosidase 5/6: 110434970, 8086057.
* beta-D-Glucoside <=> D-Glucose. beta-D-Glucoside + H2O <=> D-Glucose + ROH (R03527, EC 3.2.1.21). Catalysed by beta-glucosidase: 110430537, 110432520, 8054201, 8055877, 8057232, 8058170, 8058701, 8058703, 8062700, 8067457, 8072863, 8073570, 8076731, 8078677, 8082425, 8083305; beta-glucosidase: 110430318, 110431790, 110437359, 8057509, 8069922, 8069923, 8072136, 8085936; beta-glucosidase: 110432056, 110433494, 8062935, 8062936, 8064478, 8064479, 8064482, 8064483, 8064485, 8064486, 8064487, 8064488, 8065109, 8073124, 8075927, 8075928.
* UDP-glucuronate <=> UDP-apiose. UDP-glucuronate <=> UDP-apiose + CO2 (R01386). Catalysed by UDP-apiose/xylose synthase: 8074130.
* D-Glucuronolactone <=> D-Glucarate. D-Glucuronolactone + NAD+ + 2 H2O <=> D-Glucarate + NADH + H+ (R02957, EC 1.2.1.3). Catalysed by aldehyde dehydrogenase (NAD+): 110430835, 110434959, 8078880, 8079744, 8079901, 8083334; aldehyde dehydrogenase family 7 member A1: 8080995.
* (GlcNAc)3 (LFuc)1 (Man)3 (Asn)1 <=> (GlcNAc)3 (LFuc)2 (Man)3. GDP-L-fucose + G10770 <=> GDP + G05477 (R11318, EC 2.4.1.214). Catalysed by glycoprotein 3-alpha-L-fucosyltransferase: 8056895.
* (GlcNAc)4 (Man)3 (Asn)1 <=> (GlcNAc)4 (Man)3 (Xyl)1 (Asn)1. UDP-D-xylose + G00015 <=> UDP + G00179 (R06016, EC 2.4.2.38). Catalysed by glycoprotein 2-beta-D-xylosyltransferase: 8055192.
* (GlcNAc)4 (Man)3 (Xyl)1 (Asn)1 <=> (GlcNAc)4 (LFuc)1 (Man)3 (Xyl)1 (Asn)1. GDP-L-fucose + G00179 <=> GDP + G13056 (R09318, EC 2.4.1.214). Catalysed by glycoprotein 3-alpha-L-fucosyltransferase: 8056895.
